Biotin metabolism in Parabacteroides merdae CL03T12C32
Subsystem of 999420.3 (emmamglass/ProbioticsAndWomensHealth), a genome-scale metabolic model of Parabacteroides merdae CL03T12C32. It holds 7 reactions and 7 genes.
The model file names no subsystems; reactions are grouped by the subsystem or pathway that their identifiers have in BiGG, VMH, KEGG or MetaCyc, so a group may be only a fragment of its pathway.
Identifiers like parc:CI960_14680 are KEGG genes, often of other species, which seem to stand in for this genome's matching genes.

1. 6-Carboxyhexanoyl-Coa:L-Alanine C-Carboxyhexanoyltransferase (Decarboxylating), EC 2.3.1.47
   L-Alanine + Pimeloyl-CoA + H+ <=> 8-Amino-7-oxononanoate + CO2 + CoA  (cytosol)
   Genes: parc:CI960_14680 or pdi:BDI_1877

2. 7,8-diaminonanoate transaminase, EC 2.6.1.62
   S-Adenosyl-L-methionine + 8-Amino-7-oxononanoate <=> 7-8-Diaminononanoate + S-Adenosyl-4-methylthio-2-oxobutanoate  (cytosol)
   Genes: parc:CI960_14675

3. 7,8-Diaminononanoate:carbon-dioxide cyclo-ligase, EC 6.3.3.3
   ATP + CO2 + 7-8-Diaminononanoate => Dethiobiotin + ADP + Phosphate + 3 H+  (cytosol)
   Genes: pdi:BDI_1918

4. S-Adenosyl-L-Methionine:Malonyl-Coa O-Methyltransferase, EC 2.1.1.197
   S-Adenosyl-L-methionine + Malonyl-CoA <=> Malonyl-CoA methyl ester + S-Adenosyl-homocysteine  (cytosol)
   Genes: parc:CI960_14690

5. Biotin:CoA ligase (AMP-forming), EC 6.2.1.11, 6.3.4.10, 6.3.4.11
   BIOT + ATP => Biotinyl-5-AMP + PPi  (cytosol)
   Genes: pdi:BDI_2563

6. Biotinyl-5'-AMP:apo-[carboxylase] ligase (AMP-forming), EC 6.3.4.10, 6.3.4.11, 6.3.4.15
   Apo-[carboxylase] + Biotinyl-5-AMP <=> Holo-[carboxylase] + AMP + 2 H+  (cytosol)
   Genes: pdi:BDI_2563

7. Pimelyl-[Acyl-Carrier Protein] Methyl Ester Hydrolase, EC 3.1.1.85
   O-[S-(6-methoxycarbonylhexanoyl)pantetheine-4'-phosphoryl]-L-serine(1-) residue + H2O <=> 7-Hydroxy-7-oxoheptanoyl-[acyl-carrier protein] + Methanol  (cytosol)
   Genes: pdi:BDI_1916

Genes: parc:CI960_14680, pdi:BDI_1877, parc:CI960_14690, pdi:BDI_2563, parc:CI960_14675, pdi:BDI_1916, pdi:BDI_1918